Biotin metabolism in an organism or community that the file does not name
Subsystem of Pseudomonas_E_sp_S36_bc31_testmultiplegenomes (TheMEMOLab/SalmonMicrobialGenomeAtlas_SMGA), a genome-scale metabolic model of an organism or community that the file does not name. It holds 6 reactions and 5 genes.
The model file names no subsystems; reactions are grouped by the subsystem or pathway that their identifiers have in BiGG, VMH, KEGG or MetaCyc, so a group may be only a fragment of its pathway.

1. biotin CoA ligase AMP forming (R_rxn00792), EC 6.2.1.11, 6.3.4.10, 6.3.4.11
   ATP + Biotin → Diphosphate + Biotinyl 5 AMP  (cytosol)
   Genes: Pseudomonas_E_sp._S36_bc31__testmultiplegenomes.RAST.CDS.4864

2. Biotinyl 5 AMP apo carboxylase ligase AMP forming (R_rxn06864), EC 6.3.4.10, 6.3.4.11, 6.3.4.15
   Biotinyl 5 AMP + Apocarboxylase (Lys residue) ⇌ H+ + AMP + Holocarboxylase (biotin covalent bound to Lys residue of apoC)  (cytosol)
   Genes: Pseudomonas_E_sp._S36_bc31__testmultiplegenomes.RAST.CDS.4864

3. 6 Carboxyhexanoyl CoA L alanine C carboxyhexanoyltransferase decarboxylating (R_rxn02297), EC 2.3.1.47
   H+ + L-Alanine + Pimeloyl-CoA → CO2 + CoA + 8-Amino-7-oxononanoate  (cytosol)
   Genes: Pseudomonas_E_sp._S36_bc31__testmultiplegenomes.RAST.CDS.4783

4. S Adenosyl L methionine 8 amino 7 oxononanoate aminotransferase (R_rxn02312), EC 2.6.1.62
   S-Adenosyl-L-methionine + 8-Amino-7-oxononanoate ⇌ S-Adenosyl-4-methylthio-2-oxobutanoate + 7,8-Diaminononanoate  (cytosol)
   Genes: Pseudomonas_E_sp._S36_bc31__testmultiplegenomes.RAST.CDS.4648

5. 7 8 Diaminononanoate carbon dioxide cyclo ligase (R_rxn02277), EC 6.3.3.3
   ATP + CO2 + 7,8-Diaminononanoate → 3 H+ + ADP + Phosphate + Dethiobiotin  (cytosol)
   Genes: Pseudomonas_E_sp._S36_bc31__testmultiplegenomes.RAST.CDS.4786

6. pimelyl acyl carrier protein methyl ester hydrolase (R_rxn16573), EC 3.1.1.85
   H2O + O-[S-(6-methoxycarbonylhexanoyl)pantetheine-4'-phosphoryl]-L-serine(1-) residue ⇌ Methanol + 7-Hydroxy-7-oxoheptanoyl-[acyl-carrier protein]  (cytosol)
   Genes: Pseudomonas_E_sp._S36_bc31__testmultiplegenomes.RAST.CDS.4784